Exchange and demand reactions in an organism or community that the file does not name
Subsystem of SRR22360831_bin.3 (ParkinsonLab/Chicken_microbiome), a genome-scale metabolic model of an organism or community that the file does not name. It holds 88 reactions.

Boundary reactions, extracellular space, both ways: Phosphate; Mn2+; Co2+; Ca2+; Na+; K+; Mg; Urea; Cl-; Zn2+; Cu2+; Fe2+; fe3; L-Lysine; L-Threonine; L-Methionine; L-Cysteine; L-Tryptophan; L-Isoleucine; L-Valine; L-Leucine; L-Phenylalanine; L-Tyrosine; L-Histidine; L-Arginine; L-Asparagine; L-Glutamate; Glycine; L-Serine; L-Proline; ocdca; Thiamin; Riboflavin; Pyridoxol; PAN; Choline; Sulfate; Maltoundecaose; N-Acetyl-D-glucosamine; N-Acetyl-beta-D-glucosaminyl-1,6-(N-acetyl-beta-D-glucosaminyl-1,3)- N-acetyl-D-galactosaminyl-R; N-Acetyl-beta-D-glucosaminyl-1,3-N-acetyl-D-galactosaminyl-R.
Boundary reactions, extracellular space, leaves the system: Heme; Ni2+; Cd2+; H+; H2O; NH3; CO2; O2; 5-Methylthio-D-ribose; Acetate; Propionate; (R)-1,2-Propanediol; 1,2-Propanediol; Acetaldehyde; HCN; DMSO; Methyl sulfide; Ethanol; Formaldehyde; D-Glyceraldehyde; H2O2; H2S; H2; indol; Molybdate; Nitrous oxide; NO; Propanal; (CH3)3NO; MTTL; Methane; CO; Methanol; N2; hn; n-Butanol; Acetone; 1,3-Propanediol; D-Glucose; Citrate; Succinate; Maltose; Glycolaldehyde; Pyruvate; L-Aspartate.
Boundary reactions, cytosol, leaves the system: p-Cresol; Biomass.